Microbial metabolism in diverse environments - Mycolicibacterium monacense (part 3 of 3)
KEGG pathway mmon01120
Organism: Mycolicibacterium monacense (Prokaryotes > Bacteria > Actinomycetota > Mycolicibacterium)
The steps and any description are KEGG's general ones. This genome's genes are matched to them by orthology.

## Further reactions
epsilon-Caprolactone <=> 6-Hydroxyhexanoic acid. epsilon-Caprolactone + H2O <=> 6-Hydroxyhexanoic acid (R03751, EC 3.1.1.83). Catalysed by epsilon-lactone hydrolase: EWR22_07700, EWR22_07810.
4-Hydroxyphenylacetate <=> 3,4-Dihydroxyphenylacetate. 4-Hydroxyphenylacetate + Oxygen + NADH + H+ <=> 3,4-Dihydroxyphenylacetate + NAD+ + H2O (R02698, EC 1.14.14.9). Catalysed by 4-hydroxyphenylacetate 3-monooxygenase: hpaB (EWR22_13940); 4-hydroxyphenylacetate 3-monooxygenase: EWR22_13885.
N-Succinyl-LL-2,6-diaminoheptanedioate <=> LL-2,6-Diaminoheptanedioate. N-Succinyl-LL-2,6-diaminoheptanedioate + H2O <=> Succinate + LL-2,6-Diaminoheptanedioate (R02734, EC 3.5.1.18). Catalysed by succinyl-diaminopimelate desuccinylase: EWR22_21765.
LL-2,6-Diaminoheptanedioate <=> meso-2,6-Diaminoheptanedioate (R02735, EC 5.1.1.7). Catalysed by diaminopimelate epimerase: EWR22_10995.
meso-2,6-Diaminoheptanedioate <=> L-Lysine. meso-2,6-Diaminoheptanedioate <=> L-Lysine + CO2 (R00451, EC 4.1.1.20). Catalysed by diaminopimelate decarboxylase: lysA (EWR22_19960).
2-Hydroxycyclohexan-1-one <=> 1-Oxa-2-oxo-3-hydroxycycloheptane. NADPH + 2-Hydroxycyclohexan-1-one + H+ + Oxygen <=> NADP+ + 1-Oxa-2-oxo-3-hydroxycycloheptane + H2O (R06622, EC 1.14.13.22). Catalysed by cyclohexanone monooxygenase: EWR22_10280, EWR22_23880.
2-Carboxy-2,5-dihydro-5-oxofuran-2-acetate <=> 3-Carboxy-cis,cis-muconate (R03307, EC 5.5.1.2). Catalysed by 3-carboxy-cis,cis-muconate cycloisomerase: EWR22_08645.
2-Carboxy-2,5-dihydro-5-oxofuran-2-acetate <=> 2-Oxo-2,3-dihydrofuran-5-acetate. 2-Carboxy-2,5-dihydro-5-oxofuran-2-acetate <=> 2-Oxo-2,3-dihydrofuran-5-acetate + CO2 (R03470, EC 4.1.1.44). Catalysed by 4-carboxymuconolactone decarboxylase: EWR22_01760, EWR22_19120, EWR22_19310, EWR22_24765, EWR22_25895, EWR22_27690; 3-oxoadipate enol-lactonase / 4-carboxymuconolactone decarboxylase: pcaC.
D-Allose 6-phosphate <=> D-Allulose 6-phosphate (R09030, EC 5.3.1.6). Catalysed by ribose 5-phosphate isomerase B: EWR22_13005, EWR22_18575.
3-Hydroxy-3-(4-methylpent-3-en-1-yl)glutaryl-CoA <=> 7-Methyl-3-oxo-6-octenoyl-CoA. 3-Hydroxy-3-(4-methylpent-3-en-1-yl)glutaryl-CoA <=> 7-Methyl-3-oxo-6-octenoyl-CoA + Acetate (R08090, EC 4.1.3.4). Catalysed by hydroxymethylglutaryl-CoA lyase: EWR22_08075.
7-Methyl-3-oxo-6-octenoyl-CoA <=> 5-Methylhex-4-enoyl-CoA + Acetyl-CoA. 7-Methyl-3-oxo-6-octenoyl-CoA + CoA <=> 5-Methylhex-4-enoyl-CoA + Acetyl-CoA (R08091, EC 2.3.1.16). Catalysed by acetyl-CoA acyltransferase: EWR22_19520, EWR22_25310, EWR22_25375, EWR22_11805, EWR22_19285, EWR22_22100, EWR22_22535.
(2E)-5-Methylhexa-2,4-dienoyl-CoA <=> 3-Hydroxy-5-methylhex-4-enoyl-CoA. (2E)-5-Methylhexa-2,4-dienoyl-CoA + H2O <=> 3-Hydroxy-5-methylhex-4-enoyl-CoA (R08093, EC 4.2.1.17). Catalysed by enoyl-CoA hydratase: EWR22_09435, EWR22_12425, EWR22_18700, EWR22_22490; 3-hydroxyacyl-CoA dehydrogenase / enoyl-CoA hydratase / 3-hydroxybutyryl-CoA epimerase: EWR22_07715, EWR22_24330.
3-Hydroxy-5-methylhex-4-enoyl-CoA <=> 5-Methyl-3-oxo-4-hexenoyl-CoA. 3-Hydroxy-5-methylhex-4-enoyl-CoA + NAD+ <=> 5-Methyl-3-oxo-4-hexenoyl-CoA + NADH + H+ (R08094, EC 1.1.1.35). Catalysed by 3-hydroxyacyl-CoA dehydrogenase / enoyl-CoA hydratase / 3-hydroxybutyryl-CoA epimerase: EWR22_07715, EWR22_24330.
5-Methyl-3-oxo-4-hexenoyl-CoA <=> 3-Methylcrotonyl-CoA. 5-Methyl-3-oxo-4-hexenoyl-CoA + CoA <=> 3-Methylcrotonyl-CoA + Acetyl-CoA (R08095, EC 2.3.1.16). Catalysed by acetyl-CoA acyltransferase: EWR22_19520, EWR22_25310, EWR22_25375, EWR22_11805, EWR22_19285, EWR22_22100, EWR22_22535.
O-Phospho-L-serine <=> 3-Phosphonooxypyruvate. O-Phospho-L-serine + 2-Oxoglutarate <=> 3-Phosphonooxypyruvate + L-Glutamate (R04173, EC 2.6.1.52). Catalysed by phosphoserine aminotransferase: EWR22_24190.
2,3,4,5-Tetrahydrodipicolinate <=> (2S,4S)-4-Hydroxy-2,3,4,5-tetrahydrodipicolinate. 2,3,4,5-Tetrahydrodipicolinate + NAD+ + H2O <=> (2S,4S)-4-Hydroxy-2,3,4,5-tetrahydrodipicolinate + NADH + H+ (R04198, EC 1.17.1.8). Catalysed by 4-hydroxy-tetrahydrodipicolinate reductase: EWR22_10695, EWR22_18410.
2,3,4,5-Tetrahydrodipicolinate <=> (2S,4S)-4-Hydroxy-2,3,4,5-tetrahydrodipicolinate. 2,3,4,5-Tetrahydrodipicolinate + NADP+ + H2O <=> (2S,4S)-4-Hydroxy-2,3,4,5-tetrahydrodipicolinate + NADPH + H+ (R04199, EC 1.17.1.8). Catalysed by 4-hydroxy-tetrahydrodipicolinate reductase: EWR22_10695, EWR22_18410.
Protoanemonin <=> cis-Acetylacrylate. Protoanemonin + H2O <=> cis-Acetylacrylate (R05510, EC 3.1.1.45). Catalysed by carboxymethylenebutenolidase: EWR22_12695.
2,3,4,5-Tetrahydrodipicolinate <=> N-Succinyl-2-L-amino-6-oxoheptanedioate. Succinyl-CoA + 2,3,4,5-Tetrahydrodipicolinate + H2O <=> CoA + N-Succinyl-2-L-amino-6-oxoheptanedioate (R04365, EC 2.3.1.117). Catalysed by 2,3,4,5-tetrahydropyridine-2,6-dicarboxylate N-succinyltransferase: dapD (EWR22_21770).
N-Succinyl-LL-2,6-diaminoheptanedioate <=> N-Succinyl-2-L-amino-6-oxoheptanedioate. N-Succinyl-LL-2,6-diaminoheptanedioate + 2-Oxoglutarate <=> N-Succinyl-2-L-amino-6-oxoheptanedioate + L-Glutamate (R04475, EC 2.6.1.17). Catalysed by acetylornithine/N-succinyldiaminopimelate aminotransferase: EWR22_15645; N-succinyldiaminopimelate aminotransferase: dapC (EWR22_24355).
cis-4-Carboxymethylenebut-2-en-4-olide <=> 2-Maleylacetate. cis-4-Carboxymethylenebut-2-en-4-olide + H2O <=> 2-Maleylacetate (R03893, EC 3.1.1.45). Catalysed by carboxymethylenebutenolidase: EWR22_12695.
1,2-Dichloroethane <=> 2-Chloroethanol. 1,2-Dichloroethane + H2O <=> 2-Chloroethanol + Hydrochloric acid (R05284, EC 3.8.1.5). Catalysed by haloalkane dehalogenase: EWR22_26715.
Chloroacetaldehyde <=> Chloroacetic acid. Chloroacetaldehyde + NAD+ + H2O <=> Chloroacetic acid + NADH + H+ (R05286, EC 1.2.1.3). Catalysed by aldehyde dehydrogenase (NAD+): EWR22_00550, EWR22_01185, EWR22_01640, EWR22_09045, EWR22_10200, EWR22_18970, EWR22_20750, EWR22_21270, EWR22_23830, EWR22_24780.
Chloroacetic acid <=> Glycolate. Chloroacetic acid + H2O <=> Glycolate + Hydrochloric acid (R05287, EC 3.8.1.2). Catalysed by 2-haloacid dehalogenase: EWR22_00565.
trans-1,3-Dichloropropene <=> trans-3-Chloro-2-propene-1-ol. trans-1,3-Dichloropropene + H2O <=> trans-3-Chloro-2-propene-1-ol + Hydrochloric acid (R05367, EC 3.8.1.5). Catalysed by haloalkane dehalogenase: EWR22_26715.
trans-3-Chloro-2-propene-1-ol <=> trans-3-Chloroallyl aldehyde. trans-3-Chloro-2-propene-1-ol + NAD+ <=> trans-3-Chloroallyl aldehyde + NADH + H+ (R05233, EC 1.1.1.1). Catalysed by alcohol dehydrogenase: EWR22_02670; S-(hydroxymethyl)glutathione dehydrogenase / alcohol dehydrogenase: EWR22_00785, EWR22_24815; alcohol dehydrogenase, propanol-preferring: EWR22_05860, EWR22_08705, EWR22_17615.
trans-3-Chloroallyl aldehyde <=> trans-3-Chloroacrylic acid. trans-3-Chloroallyl aldehyde + H2O <=> trans-3-Chloroacrylic acid + 2 H+ (R05237, EC 1.2.1.3). Catalysed by aldehyde dehydrogenase (NAD+): EWR22_00550, EWR22_01185, EWR22_01640, EWR22_09045, EWR22_10200, EWR22_18970, EWR22_20750, EWR22_21270, EWR22_23830, EWR22_24780.
cis-1,3-Dichloropropene <=> cis-3-Chloro-2-propene-1-ol. cis-1,3-Dichloropropene + H2O <=> cis-3-Chloro-2-propene-1-ol + Hydrochloric acid (R05368, EC 3.8.1.5). Catalysed by haloalkane dehalogenase: EWR22_26715.
cis-3-Chloro-2-propene-1-ol <=> cis-3-Chloroallyl aldehyde. cis-3-Chloro-2-propene-1-ol + NAD+ <=> cis-3-Chloroallyl aldehyde + NADH + H+ (R05234, EC 1.1.1.1). Catalysed by alcohol dehydrogenase: EWR22_02670; S-(hydroxymethyl)glutathione dehydrogenase / alcohol dehydrogenase: EWR22_00785, EWR22_24815; alcohol dehydrogenase, propanol-preferring: EWR22_05860, EWR22_08705, EWR22_17615.
cis-3-Chloroallyl aldehyde <=> cis-3-Chloroacrylic acid. cis-3-Chloroallyl aldehyde + H2O <=> cis-3-Chloroacrylic acid + 2 H+ (R05238, EC 1.2.1.3). Catalysed by aldehyde dehydrogenase (NAD+): EWR22_00550, EWR22_01185, EWR22_01640, EWR22_09045, EWR22_10200, EWR22_18970, EWR22_20750, EWR22_21270, EWR22_23830, EWR22_24780.
4-Hydroxyphthalate <=> 3-Hydroxybenzoate. 4-Hydroxyphthalate <=> 3-Hydroxybenzoate + CO2 (R05375, EC 4.1.1.55). Catalysed by 4,5-dihydroxyphthalate decarboxylase: EWR22_21620.
1,3,4,6-Tetrachloro-1,4-cyclohexadiene <=> 2,4,5-Trichloro-2,5-cyclohexadiene-1-ol. 1,3,4,6-Tetrachloro-1,4-cyclohexadiene + H2O <=> 2,4,5-Trichloro-2,5-cyclohexadiene-1-ol + Hydrochloric acid (R05369, EC 3.8.1.5). Catalysed by haloalkane dehalogenase: EWR22_26715.
2,4,5-Trichloro-2,5-cyclohexadiene-1-ol <=> 2,5-Dichloro-2,5-cyclohexadiene-1,4-diol. 2,4,5-Trichloro-2,5-cyclohexadiene-1-ol + H2O <=> 2,5-Dichloro-2,5-cyclohexadiene-1,4-diol + Hydrochloric acid (R05370, EC 3.8.1.5). Catalysed by haloalkane dehalogenase: EWR22_26715.
Benzoylacetyl-CoA <=> Benzoyl-CoA. Benzoylacetyl-CoA + CoA <=> Benzoyl-CoA + Acetyl-CoA (R05506, EC 2.3.1.16). Catalysed by acetyl-CoA acyltransferase: EWR22_19520, EWR22_25310, EWR22_25375, EWR22_11805, EWR22_19285, EWR22_22100, EWR22_22535.
3-(2,3-Dihydroxyphenyl)propanoate <=> 2-Hydroxy-6-oxonona-2,4-diene-1,9-dioate. 3-(2,3-Dihydroxyphenyl)propanoate + Oxygen <=> 2-Hydroxy-6-oxonona-2,4-diene-1,9-dioate (R04376, EC 1.13.11.16). Catalysed by 2,3-dihydroxyphenylpropionate 1,2-dioxygenase: EWR22_19465, EWR22_20725.
3-(3-Hydroxyphenyl)propanoic acid <=> 3-(2,3-Dihydroxyphenyl)propanoate. 3-(3-Hydroxyphenyl)propanoic acid + Oxygen + NADH + H+ <=> 3-(2,3-Dihydroxyphenyl)propanoate + H2O + NAD+ (R06786, EC 1.14.13.127). Catalysed by 3-(3-hydroxy-phenyl)propionate hydroxylase: EWR22_19470.
Phenylpropanoate <=> cis-3-(Carboxy-ethyl)-3,5-cyclo-hexadiene-1,2-diol. Phenylpropanoate + Oxygen + NADH + H+ <=> cis-3-(Carboxy-ethyl)-3,5-cyclo-hexadiene-1,2-diol + NAD+ (R06782, EC 1.14.12.19). Catalysed by 3-phenylpropionate/trans-cinnamate dioxygenase ferredoxin reductase component: EWR22_21630.
4-Chlorocatechol <=> 3-Chloro-cis,cis-muconate. 4-Chlorocatechol + Oxygen <=> 3-Chloro-cis,cis-muconate (R04258, EC 1.13.11.1). Catalysed by catechol 1,2-dioxygenase: catA.
cis-2-Chloro-4-carboxymethylenebut-2-en-1,4-olide <=> 2-Chloromaleylacetate. cis-2-Chloro-4-carboxymethylenebut-2-en-1,4-olide + H2O <=> 2-Chloromaleylacetate (R05511, EC 3.1.1.45). Catalysed by carboxymethylenebutenolidase: EWR22_12695.
trans-4-Carboxymethylenebut-2-en-4-olide <=> 2-Maleylacetate. trans-4-Carboxymethylenebut-2-en-4-olide + H2O <=> 2-Maleylacetate (R06838, EC 3.1.1.45). Catalysed by carboxymethylenebutenolidase: EWR22_12695.
Urea-1-carboxylate <=> CO2. Urea-1-carboxylate + H2O <=> 2 CO2 + 2 Ammonia (R00005, EC 3.5.1.54). Catalysed by allophanate hydrolase: atzF (EWR22_09350).
Phenanthrene <=> (+)-cis-3,4-Dihydrophenanthrene-3,4-diol. Phenanthrene + NADH + H+ + Oxygen <=> (+)-cis-3,4-Dihydrophenanthrene-3,4-diol + NAD+ (R05843, EC 1.13.11.-). Catalysed by PAH dioxygenase large subunit: EWR22_08370; PAH dioxygenase small subunit: EWR22_08335, EWR22_08365.
Phenanthrene-3,4-diol <=> 2-Hydroxy-2H-benzo[h]chromene-2-carboxylate. Phenanthrene-3,4-diol + Oxygen <=> 2-Hydroxy-2H-benzo[h]chromene-2-carboxylate (R05650, EC 1.13.11.-). Catalysed by extradiol dioxygenase: EWR22_08315, EWR22_08580.
cis-4-(1'-Hydroxynaphth-2'-yl)-2-oxobut-3-enoate <=> 1-Hydroxy-2-naphthaldehyde. cis-4-(1'-Hydroxynaphth-2'-yl)-2-oxobut-3-enoate + H2O <=> 1-Hydroxy-2-naphthaldehyde + Pyruvate (R05648, EC 4.1.2.-). Catalysed by hydratase-aldolase: EWR22_08325.
1-Hydroxy-2-naphthoate <=> (3Z)-4-(2-Carboxyphenyl)-2-oxobut-3-enoate. 1-Hydroxy-2-naphthoate + Oxygen <=> (3Z)-4-(2-Carboxyphenyl)-2-oxobut-3-enoate (R07657, EC 1.13.11.38). Catalysed by 1-hydroxy-2-naphthoate dioxygenase: EWR22_08305, EWR22_21570.
(3Z)-4-(2-Carboxyphenyl)-2-oxobut-3-enoate <=> 2-Carboxybenzaldehyde. (3Z)-4-(2-Carboxyphenyl)-2-oxobut-3-enoate + H2O <=> 2-Carboxybenzaldehyde + Pyruvate (R07713, EC 4.1.2.34). Catalysed by 4-(2-carboxyphenyl)-2-oxobut-3-enoate aldolase: EWR22_08310.
2-Carboxybenzaldehyde <=> Phthalate. 2-Carboxybenzaldehyde + NAD+ + H2O <=> Phthalate + NADH + H+ (R05643, EC 1.2.1.78). Catalysed by 2-formylbenzoate dehydrogenase: EWR22_08465, EWR22_21605.
(4S,7R)-4-Isopropenyl-7-methyl-2-oxo-oxepanone <=> (3S)-6-Hydroxy-3-isopropenyl-heptanoate. (4S,7R)-4-Isopropenyl-7-methyl-2-oxo-oxepanone + H2O <=> (3S)-6-Hydroxy-3-isopropenyl-heptanoate (R06392, EC 3.1.1.83). Catalysed by epsilon-lactone hydrolase: EWR22_07700, EWR22_07810.
(R)-Limonene <=> Limonene-1,2-epoxide. (R)-Limonene + NADH + Oxygen + H+ <=> Limonene-1,2-epoxide + NAD+ + H2O (R06398, EC 1.14.13.107). Catalysed by limonene 1,2-monooxygenase: EWR22_25790.
Limonene-1,2-epoxide <=> Limonene-1,2-diol. Limonene-1,2-epoxide + H2O <=> Limonene-1,2-diol (R05784, EC 3.3.2.8). Catalysed by limonene-1,2-epoxide hydrolase: EWR22_10820.
2,5-Dichloro-carboxymethylenebut-2-en-4-olide <=> 2,5-Dichloro-4-oxohex-2-enedioate. 2,5-Dichloro-carboxymethylenebut-2-en-4-olide + H2O <=> 2,5-Dichloro-4-oxohex-2-enedioate (R06835, EC 3.1.1.45). Catalysed by carboxymethylenebutenolidase: EWR22_12695.
4'-Hydroxyacetophenone <=> 4-Hydroxyphenyl acetate. 4'-Hydroxyacetophenone + NADPH + H+ + Oxygen <=> 4-Hydroxyphenyl acetate + NADP+ + H2O (R06892, EC 1.14.13.84). Catalysed by 4-hydroxyacetophenone monooxygenase: EWR22_07725, EWR22_14555.
1-Hydroxymethylnaphthalene <=> 1-Naphthaldehyde. 1-Hydroxymethylnaphthalene + NAD+ <=> 1-Naphthaldehyde + NADH + H+ (R06917, EC 1.1.1.1). Catalysed by alcohol dehydrogenase: EWR22_02670; S-(hydroxymethyl)glutathione dehydrogenase / alcohol dehydrogenase: EWR22_00785, EWR22_24815; alcohol dehydrogenase, propanol-preferring: EWR22_05860, EWR22_08705, EWR22_17615.
(2-Naphthyl)methanol <=> 2-Naphthaldehyde. (2-Naphthyl)methanol + NAD+ <=> 2-Naphthaldehyde + NADH + H+ (R06927, EC 1.1.1.1). Catalysed by alcohol dehydrogenase: EWR22_02670; S-(hydroxymethyl)glutathione dehydrogenase / alcohol dehydrogenase: EWR22_00785, EWR22_24815; alcohol dehydrogenase, propanol-preferring: EWR22_05860, EWR22_08705, EWR22_17615.
2-Phenylacetamide <=> Phenylacetic acid. 2-Phenylacetamide + H2O <=> Phenylacetic acid + Ammonia (R02540, EC 3.5.1.4). Catalysed by amidase: EWR22_10135, EWR22_14380, EWR22_17855, EWR22_27755, EWR22_28475.
beta-1,2,3,4,5,6-Hexachlorocyclohexane <=> beta-2,3,4,5,6-Pentachlorocyclohexanol. beta-1,2,3,4,5,6-Hexachlorocyclohexane + H2O <=> beta-2,3,4,5,6-Pentachlorocyclohexanol + Hydrochloric acid (R07669, EC 3.8.1.5). Catalysed by haloalkane dehalogenase: EWR22_26715.
beta-2,3,4,5,6-Pentachlorocyclohexanol <=> beta-2,3,5,6-Tetrachloro-1,4-cyclohexanediol. beta-2,3,4,5,6-Pentachlorocyclohexanol + H2O <=> beta-2,3,5,6-Tetrachloro-1,4-cyclohexanediol + Hydrochloric acid (R07670, EC 3.8.1.5). Catalysed by haloalkane dehalogenase: EWR22_26715.
Thiobenzamide <=> Thiobenzamide S-oxide. Thiobenzamide + Oxygen + NADPH + H+ <=> Thiobenzamide S-oxide + NADP+ + H2O (R07836, EC 1.14.13.-). Catalysed by monooxygenase: EWR22_27275.
Thiobenzamide S-oxide <=> Thiobenzamide S,S-dioxide. Thiobenzamide S-oxide + NADPH + H+ + Oxygen <=> Thiobenzamide S,S-dioxide + NADP+ + H2O (R07837, EC 1.14.13.-). Catalysed by monooxygenase: EWR22_27275.
Benzamide <=> Benzoate. Benzamide + H2O <=> Benzoate + Ammonia (R05590, EC 3.5.1.4). Catalysed by amidase: EWR22_10135, EWR22_14380, EWR22_17855, EWR22_27755, EWR22_28475.
Trinitrotoluene <=> 4-Hydroxylamino-2,6-dinitrotoluene. Trinitrotoluene + 2 NADPH + 2 H+ <=> 4-Hydroxylamino-2,6-dinitrotoluene + 2 NADP+ + H2O (R08014, EC 1.-.-.-). Catalysed by N-ethylmaleimide reductase: EWR22_24340.
2,4-Diamino-6-nitrotoluene <=> 2,4-Diamino-6-hydroxylaminotoluene (R08034, EC 1.12.99.6). Catalysed by hydrogenase large subunit: EWR22_10895; hydrogenase small subunit: EWR22_10900.
2,4-Diamino-6-nitrotoluene <=> 4-Acetamido-2-amino-6-nitrotoluene. 2,4-Diamino-6-nitrotoluene + Acetyl-CoA <=> 4-Acetamido-2-amino-6-nitrotoluene + CoA (R08036, EC 2.3.1.5). Catalysed by arylamine N-acetyltransferase: EWR22_01155.
Trinitrotoluene <=> 4-Hydroxylamino-2,6-dinitrotoluene. Trinitrotoluene + 2 NADH + 2 H+ <=> 4-Hydroxylamino-2,6-dinitrotoluene + 2 NAD+ + H2O (R08017, EC 1.-.-.-). Catalysed by N-ethylmaleimide reductase: EWR22_24340.
Trinitrotoluene <=> 2-Hydroxylamino-4,6-dinitrotoluene. Trinitrotoluene + 2 NADH + 2 H+ <=> 2-Hydroxylamino-4,6-dinitrotoluene + 2 NAD+ + H2O (R08042, EC 1.-.-.-). Catalysed by N-ethylmaleimide reductase: EWR22_24340.
Links (R)-(+)-Citronellal and Citronellate. (R)-(+)-Citronellal + NAD+ + H2O <=> Citronellate + NADH + H+ (R08087, EC 1.2.1.-). Catalysed by citronellol/citronellal dehydrogenase: EWR22_07245, EWR22_09650, EWR22_19530, EWR22_19585, EWR22_20625, EWR22_21315.
Links (S)-(-)-Citronellal and Citronellate. (S)-(-)-Citronellal + NAD+ + H2O <=> Citronellate + NADH + H+ (R08096, EC 1.2.1.-). Catalysed by citronellol/citronellal dehydrogenase: EWR22_07245, EWR22_09650, EWR22_19530, EWR22_19585, EWR22_20625, EWR22_21315.
2-Fluorobenzoate <=> 2-Fluorocyclohexadiene-cis,cis-1,2-diol-1-carboxylate. 2-Fluorobenzoate + NADH + H+ + Oxygen <=> 2-Fluorocyclohexadiene-cis,cis-1,2-diol-1-carboxylate + NAD+ (R08100, EC 1.14.12.10). Catalysed by benzoate/toluate 1,2-dioxygenase subunit alpha: benA; benzoate/toluate 1,2-dioxygenase subunit beta: benB; benzoate/toluate 1,2-dioxygenase reductase component: EWR22_07275.
2-Fluorobenzoate <=> 6-Fluorocyclohexadiene-cis,cis-1,2-diol-1-carboxylate. 2-Fluorobenzoate + NADH + H+ + Oxygen <=> 6-Fluorocyclohexadiene-cis,cis-1,2-diol-1-carboxylate + NAD+ (R08101, EC 1.14.12.10). Catalysed by benzoate/toluate 1,2-dioxygenase subunit alpha: benA; benzoate/toluate 1,2-dioxygenase subunit beta: benB; benzoate/toluate 1,2-dioxygenase reductase component: EWR22_07275.
3-Fluorocatechol <=> 2-Fluoro-cis,cis-muconate. 3-Fluorocatechol + Oxygen <=> 2-Fluoro-cis,cis-muconate (R08114, EC 1.13.11.1). Catalysed by catechol 1,2-dioxygenase: catA.
5-Fluoromuconolactone <=> 2-Maleylacetate. 5-Fluoromuconolactone + H2O <=> 2-Maleylacetate + Hydrofluoric acid (R08120, EC 3.1.1.45). Catalysed by carboxymethylenebutenolidase: EWR22_12695.
4-Fluorocatechol <=> 3-Fluoro-cis,cis-muconate. 4-Fluorocatechol + Oxygen <=> 3-Fluoro-cis,cis-muconate (R08115, EC 1.13.11.1). Catalysed by catechol 1,2-dioxygenase: catA.
4-Fluoromuconolactone <=> 2-Maleylacetate. 4-Fluoromuconolactone + H2O <=> 2-Maleylacetate + Hydrofluoric acid (R08121, EC 3.1.1.45). Catalysed by carboxymethylenebutenolidase: EWR22_12695.
3-Fluorobenzoate <=> 3-Fluorocyclohexadiene-cis,cis-1,2-diol-1-carboxylate. 3-Fluorobenzoate + NADH + Oxygen + H+ <=> 3-Fluorocyclohexadiene-cis,cis-1,2-diol-1-carboxylate + NAD+ (R08108, EC 1.14.12.10). Catalysed by benzoate/toluate 1,2-dioxygenase subunit alpha: benA; benzoate/toluate 1,2-dioxygenase subunit beta: benB; benzoate/toluate 1,2-dioxygenase reductase component: EWR22_07275.
3-Fluorobenzoate <=> 5-Fluorocyclohexadiene-cis,cis-1,2-diol-1-carboxylate. 3-Fluorobenzoate + NADH + H+ + Oxygen <=> 5-Fluorocyclohexadiene-cis,cis-1,2-diol-1-carboxylate + NAD+ (R08109, EC 1.14.12.10). Catalysed by benzoate/toluate 1,2-dioxygenase subunit alpha: benA; benzoate/toluate 1,2-dioxygenase subunit beta: benB; benzoate/toluate 1,2-dioxygenase reductase component: EWR22_07275.
4-Fluorobenzoate <=> 4-Fluorocyclohexadiene-cis,cis-1,2-diol-1-carboxylate. 4-Fluorobenzoate + NADH + H+ + Oxygen <=> 4-Fluorocyclohexadiene-cis,cis-1,2-diol-1-carboxylate + NAD+ (R08110, EC 1.14.12.10). Catalysed by benzoate/toluate 1,2-dioxygenase subunit alpha: benA; benzoate/toluate 1,2-dioxygenase subunit beta: benB; benzoate/toluate 1,2-dioxygenase reductase component: EWR22_07275.
Tetrachlorocatechol <=> Tetrachloro-cis,cis-muconate. Tetrachlorocatechol + Oxygen <=> Tetrachloro-cis,cis-muconate (R09134, EC 1.13.11.1). Catalysed by catechol 1,2-dioxygenase: catA.
2,3,5-Trichlorodienelactone <=> 2,3,5-Trichloromaleylacetate. 2,3,5-Trichlorodienelactone + H2O <=> 2,3,5-Trichloromaleylacetate (R09136, EC 3.1.1.45). Catalysed by carboxymethylenebutenolidase: EWR22_12695.
3-Chloro-2-methyldienelactone <=> 3-Chloro-2-methylmaleylacetate. 3-Chloro-2-methyldienelactone + H2O <=> 3-Chloro-2-methylmaleylacetate (R09220, EC 3.1.1.45). Catalysed by carboxymethylenebutenolidase: EWR22_12695.
2-Chloro-5-methyl-cis-dienelactone <=> 2-Chloro-5-methylmaleylacetate. 2-Chloro-5-methyl-cis-dienelactone + H2O <=> 2-Chloro-5-methylmaleylacetate (R09222, EC 3.1.1.45). Catalysed by carboxymethylenebutenolidase: EWR22_12695.
(S)-Limonene <=> (4S)-Limonene-1,2-epoxide. (S)-Limonene + NADH + H+ + Oxygen <=> (4S)-Limonene-1,2-epoxide + NAD+ + H2O (R09385, EC 1.14.13.107). Catalysed by limonene 1,2-monooxygenase: EWR22_25790.
(4S)-Limonene-1,2-epoxide <=> (1R,2R,4S)-Limonene-1,2-diol. (4S)-Limonene-1,2-epoxide + H2O <=> (1R,2R,4S)-Limonene-1,2-diol (R09387, EC 3.3.2.8). Catalysed by limonene-1,2-epoxide hydrolase: EWR22_10820.
(S)-Limonene <=> (4S)-Limonene-1,2-epoxide. (S)-Limonene + NADPH + Oxygen + H+ <=> (4S)-Limonene-1,2-epoxide + NADP+ + H2O (R09389, EC 1.14.13.107). Catalysed by limonene 1,2-monooxygenase: EWR22_25790.
(R)-Limonene <=> Limonene-1,2-epoxide. (R)-Limonene + NADPH + Oxygen + H+ <=> Limonene-1,2-epoxide + NADP+ + H2O (R09393, EC 1.14.13.107). Catalysed by limonene 1,2-monooxygenase: EWR22_25790.
Cholesterol <=> Cholest-4-en-3-one. Cholesterol + NAD+ <=> Cholest-4-en-3-one + NADH + H+ (R09920, EC 1.1.1.145, 5.3.3.1). Catalysed by 3beta-hydroxy-Delta5-steroid dehydrogenase / steroid Delta-isomerase: EWR22_22255.
5alpha-Androstane-3,17-dione <=> Androstenedione. 5alpha-Androstane-3,17-dione + Acceptor <=> Androstenedione + Reduced acceptor (R01834, EC 1.3.99.5). Catalysed by 3-oxo-5alpha-steroid 4-dehydrogenase: EWR22_01615.
5-Androstene-3,17-dione <=> Androstenedione (R09955, EC 5.3.3.1). Catalysed by steroid Delta-isomerase: EWR22_22405, EWR22_24820.
Links beta-Citronellol and (R)-(+)-Citronellal. beta-Citronellol + NAD+ <=> (R)-(+)-Citronellal + NADH + H+ (R10125, EC 1.1.1.-). Catalysed by citronellol/citronellal dehydrogenase: EWR22_07245, EWR22_09650, EWR22_19530, EWR22_19585, EWR22_20625, EWR22_21315.
Links (-)-Citronellol and (S)-(-)-Citronellal. (-)-Citronellol + NAD+ <=> (S)-(-)-Citronellal + NADH + H+ (R10126, EC 1.1.1.-). Catalysed by citronellol/citronellal dehydrogenase: EWR22_07245, EWR22_09650, EWR22_19530, EWR22_19585, EWR22_20625, EWR22_21315.
Methanesulfonic acid <=> Sulfite. Methanesulfonic acid + Reduced FMN + Oxygen <=> FMN + Sulfite + H2O + Formaldehyde (R10206, EC 1.14.14.34, 1.14.14.5). Catalysed by FMN reductase: EWR22_19440, EWR22_26460; alkanesulfonate monooxygenase: EWR22_04700, EWR22_18100, EWR22_18105.
2-Aminoethylphosphonate <=> Phosphonoacetaldehyde. 2-Aminoethylphosphonate + Oxygen + H2O <=> Phosphonoacetaldehyde + Ammonia + Hydrogen peroxide (R13389, EC 1.5.3.27). Catalysed by 2-(methylaminoethyl)phosphonate oxidase: EWR22_06830.
3,24-Dioxocholest-4-en-26-oyl-CoA <=> 3-Oxochol-4-en-24-oyl-CoA. 3,24-Dioxocholest-4-en-26-oyl-CoA + CoA <=> 3-Oxochol-4-en-24-oyl-CoA + Propanoyl-CoA (R13467, EC 2.3.1.16). Catalysed by acetyl-CoA acyltransferase: EWR22_19520, EWR22_25310, EWR22_25375, EWR22_11805, EWR22_19285, EWR22_22100, EWR22_22535.
3-Oxochol-4-en-24-oyl-CoA <=> 3-Oxochol-4,22-dien-24-oyl-CoA. 3-Oxochol-4-en-24-oyl-CoA + Acceptor <=> 3-Oxochol-4,22-dien-24-oyl-CoA + Reduced acceptor (R13468, EC 1.3.99.-). Catalysed by 3-oxochol-4-en-24-oyl-CoA dehydrogenase: EWR22_25485.
(22S)-Hydroxy-3-oxochol-4-en-24-oyl-CoA <=> 3,22-Dioxochol-4-en-24-oyl-CoA. (22S)-Hydroxy-3-oxochol-4-en-24-oyl-CoA + NAD+ <=> 3,22-Dioxochol-4-en-24-oyl-CoA + NADH + H+ (R13470, EC 1.1.1.-). Catalysed by (22S)-hydroxy-3-oxochol-4-en-24-oyl-CoA dehydrogenase: EWR22_24995.
3,22-Dioxochol-4-en-24-oyl-CoA <=> 3-Oxopregnene-20-carboxyl-CoA. 3,22-Dioxochol-4-en-24-oyl-CoA + CoA <=> 3-Oxopregnene-20-carboxyl-CoA + Acetyl-CoA (R13471, EC 2.3.1.16). Catalysed by acetyl-CoA acyltransferase: EWR22_19520, EWR22_25310, EWR22_25375, EWR22_11805, EWR22_19285, EWR22_22100, EWR22_22535.
3-Oxo-4,17-pregnadiene-20-carboxyl-CoA <=> 17-Hydroxy-3-oxo-4-pregnene-20-carboxyl-CoA. 3-Oxo-4,17-pregnadiene-20-carboxyl-CoA + H2O <=> 17-Hydroxy-3-oxo-4-pregnene-20-carboxyl-CoA (R13473, EC 4.2.1.-). Catalysed by 3-oxo-4,17-pregnadiene-20-carboxyl-CoA hydratase alpha subunit: EWR22_25290; 3-oxo-4,17-pregnadiene-20-carboxyl-CoA hydratase beta subunit: EWR22_25285.
17-Hydroxy-3-oxo-4-pregnene-20-carboxyl-CoA <=> Androstenedione. 17-Hydroxy-3-oxo-4-pregnene-20-carboxyl-CoA <=> Androstenedione + Propanoyl-CoA (R13474, EC 4.1.3.-). Catalysed by 17-hydroxy-3-oxo-4-pregnene-20-carboxyl-CoA lyase: EWR22_25280.
(2E)-3-[(3aS,4S,5R,7aS)-5-Hydroxy-7a-methyl-1-oxooctahydro-1H-inden-4-yl]prop-2-enoyl-CoA <=> 3-[(3aS,4S,5R,7aS)-5-Hydroxy-7a-methyl-1-oxooctahydro-1H-inden-4-yl]-3-hydroxypropanoyl-CoA. (2E)-3-[(3aS,4S,5R,7aS)-5-Hydroxy-7a-methyl-1-oxooctahydro-1H-inden-4-yl]prop-2-enoyl-CoA + H2O <=> 3-[(3aS,4S,5R,7aS)-5-Hydroxy-7a-methyl-1-oxooctahydro-1H-inden-4-yl]-3-hydroxypropanoyl-CoA (R13477, EC 4.2.1.-). Catalysed by enoyl-CoA hydratase: EWR22_08895.
3-[(3aS,4S,5R,7aS)-5-Hydroxy-7a-methyl-1-oxooctahydro-1H-inden-4-yl]-3-oxopropanoyl-CoA <=> (3aS,4S,5R,7aS)-5-Hydroxy-7a-methyl-1-oxooctahydro-1H-indene-4-carboxyl-CoA + Acetyl-CoA. 3-[(3aS,4S,5R,7aS)-5-Hydroxy-7a-methyl-1-oxooctahydro-1H-inden-4-yl]-3-oxopropanoyl-CoA + CoA <=> (3aS,4S,5R,7aS)-5-Hydroxy-7a-methyl-1-oxooctahydro-1H-indene-4-carboxyl-CoA + Acetyl-CoA (R13479, EC 2.3.1.16). Catalysed by acetyl-CoA acyltransferase: EWR22_19520, EWR22_25310, EWR22_25375, EWR22_11805, EWR22_19285, EWR22_22100, EWR22_22535.
(3aS,4S,5R,7aS)-5-Hydroxy-7a-methyl-1-oxooctahydro-1H-indene-4-carboxyl-CoA <=> (7aS)-7a-Methyl-1,5-dioxo-2,3,5,6,7,7a-hexahydro-1H-indene-4-carboxyl-CoA (R13480). Catalysed by hydroxylacyl dehydrogenase: EWR22_25385; acyl-CoA dehydrogenase: EWR22_25355.
(3R)-2-(2-carboxyethyl)-3-methyl-6-oxocyclohex-1-ene-1-carboxyl-CoA <=> 9-Carboxy-6-methyl-3,7-dioxononanoyl-CoA. (3R)-2-(2-carboxyethyl)-3-methyl-6-oxocyclohex-1-ene-1-carboxyl-CoA + H2O <=> 9-Carboxy-6-methyl-3,7-dioxononanoyl-CoA (R13482, EC 4.1.-.-). Catalysed by COCHEA-CoA hydrolase beta subunit: EWR22_25350.
9-Carboxy-6-methyl-3,7-dioxononanoyl-CoA <=> 7-Carboxy-4-methyl-5-oxoheptanoyl-CoA. 9-Carboxy-6-methyl-3,7-dioxononanoyl-CoA + CoA <=> 7-Carboxy-4-methyl-5-oxoheptanoyl-CoA + Acetyl-CoA (R13483, EC 2.3.1.16). Catalysed by acetyl-CoA acyltransferase: EWR22_19520, EWR22_25310, EWR22_25375, EWR22_11805, EWR22_19285, EWR22_22100, EWR22_22535.
Guanidine <=> Carboxyguanidine. ATP + Guanidine + HCO3- <=> ADP + Orthophosphate + Carboxyguanidine (R13626, EC 6.3.4.26). Catalysed by urea/guanidine carboxylase: uca (EWR22_09345).
Carboxyguanidine <=> Urea-1-carboxylate. Carboxyguanidine + H2O <=> Urea-1-carboxylate + Ammonia (R13628, EC 3.5.1.140). Catalysed by carboxyguanidine deiminase: EWR22_09335; carboxyguanidine deiminase: EWR22_09340.

## Other genes on the map
EWR22_20730: CoA transferase [K01796; EC 5.1.99.4]
EWR22_22040: CoA transferase [K01796; EC 5.1.99.4]
sfnG (EWR22_23360): dimethyl sulfone monooxygenase SfnG [K17228; EC 1.14.14.35]
EWR22_25300: acyl-CoA dehydrogenase [K22821; EC 1.3.99.-]
EWR22_25295: acyl-CoA dehydrogenase [K22822; EC 1.3.99.-]
EWR22_25210: 3-alpha,7-alpha, 12-alpha-trihydroxy-5-beta-cholest-24-enoyl-CoA hydratase [K28218; EC 4.2.1.-]
EWR22_25410: acyl-CoA dehydrogenase [K28221; EC 1.3.99.-]
EWR22_25390: acyl-CoA dehydrogenase [K28222; EC 1.3.99.-]
EWR22_25325: SDR family NAD(P)-dependent oxidoreductase [K28225; EC 1.1.-.-]
EWR22_25340: enoyl-CoA hydratase family protein [K28227; EC 4.1.-.-]
EWR22_25400: acyl-CoA dehydrogenase [K28230; EC 1.3.99.-]
EWR22_25405: acyl-CoA dehydrogenase [K28231; EC 1.3.99.-]
EWR22_19345: enoyl-CoA hydratase [K28232; EC 4.2.1.-]
EWR22_24930: enoyl-CoA hydratase [K28232; EC 4.2.1.-]

## Modules complete in this genome
Ectoine biosynthesis, aspartate => ectoine (M00033)
Pentose phosphate pathway (Pentose phosphate cycle) (M00004)
Pentose phosphate pathway, oxidative phase, glucose-6P => ribulose-5P (M00006)
Pentose phosphate pathway, non-oxidative phase, fructose-6P => ribose-5P (M00007)
Assimilatory sulfate reduction, sulfate => H2S (M00176)
Trans-cinnamate degradation, trans-cinnamate => acetyl-CoA (M00545)
Dissimilatory nitrate reduction, nitrate => ammonia (M00530)
Phosphate acetyltransferase-acetate kinase pathway, acetyl-CoA => acetate (M00579)
Phthalate degradation, phthalate => protocatechuate (M00636)
